One subsystem of Gut microbiome atlas model msp_0956, a genome-scale metabolic model of Fusobacterium sp. clos 1 1 (metagenomic species pangenome msp_0956): 6 reactions.
The model file names no subsystems; reactions are grouped by the subsystem or pathway that their identifiers have in BiGG, VMH, KEGG or MetaCyc, so a group may be only a fragment of its pathway.

- NADPH + H+ + Oxidized glutathione -> NADP + 2 GSH in the cytosol. glutathione:NADP+ oxidoreductase (EC 1.6.4.2, 1.8.1.7), no gene assigned.
- H2O + GSH <-> L-Glutamate + Cys-Gly in the cytosol. glutathione hydralase (periplasmic) (EC 2.3.2.2, 3.4.11.4), no gene assigned.
- H2O + Cys-Gly <-> Glycine + L-Cysteine in the cytosol. membrane alanyl aminopeptidase (EC 3.4.11.2, 3.4.11.1, 3.4.11.23, 3.4.13.3), no gene assigned.
- NADP + Isocitrate -> NADPH + CO2 + 2-Oxoglutarate in the cytosol. Isocitrate:NADP+ oxidoreductase (decarboxylating) (EC 1.1.1.42), no gene assigned.
- H2O + 2'-Deoxyribonucleoside diphosphate + Tryparedoxin disulfide -> 2 H+ + Ribonucleoside diphosphate + Tryparedoxin in the cytosol. 2'-deoxyribonucleoside-diphosphate:tryparedoxin-disulfide (EC 1.17.4.1), no gene assigned.
- TSH + Ribonucleoside diphosphate -> H2O + TSST + 2'-Deoxyribonucleoside diphosphate in the cytosol. 2'-deoxyribonucleoside-diphosphate:trypanothione-disulfide (EC 1.17.4.1), no gene assigned.

Subsystem: Glutathione metabolism